# Lysine degradation - Actinobacillus pleuropneumoniae JL03 (serotype 3)
KEGG pathway apj00310
Organism: Actinobacillus pleuropneumoniae JL03 (serotype 3) (Prokaryotes > Bacteria > other Gammaproteobacteria > Actinobacillus)
Projected from a reference pathway through KEGG orthologs, so not all of it need apply to this organism.
Class: Metabolism > Amino acid metabolism

Reactions:
Crotonoyl-CoA => (S)-3-Hydroxybutanoyl-CoA. (S)-3-Hydroxybutanoyl-CoA <=> Crotonoyl-CoA + H2O (R03026, EC 4.2.1.17). Catalysed by 3-hydroxyacyl-CoA dehydrogenase / enoyl-CoA hydratase / 3-hydroxybutyryl-CoA epimerase: fadJ (APJL_0900).
(S)-3-Hydroxybutanoyl-CoA <=> Acetoacetyl-CoA. (S)-3-Hydroxybutanoyl-CoA + NAD+ <=> Acetoacetyl-CoA + NADH + H+ (R01975, EC 1.1.1.35). Catalysed by 3-hydroxyacyl-CoA dehydrogenase / enoyl-CoA hydratase / 3-hydroxybutyryl-CoA epimerase: fadJ.
L-Lysine <=> D-Lysine (R00460, EC 5.1.1.10). Catalysed by amino-acid racemase: racX (APJL_1321).
[Dihydrolipoyllysine-residue succinyltransferase] S-glutaryldihydrolipoyllysine => Glutaryl-CoA. Glutaryl-CoA + Enzyme N6-(dihydrolipoyl)lysine <=> CoA + [Dihydrolipoyllysine-residue succinyltransferase] S-glutaryldihydrolipoyllysine (R02571, EC 2.3.1.61). Catalysed by 2-oxoglutarate dehydrogenase E2 component (dihydrolipoamide succinyltransferase): sucB (APJL_0481).
Enzyme N6-(dihydrolipoyl)lysine => Enzyme N6-(lipoyl)lysine. Enzyme N6-(dihydrolipoyl)lysine + NAD+ <=> Enzyme N6-(lipoyl)lysine + NADH + H+ (R07618, EC 1.8.1.4). Catalysed by dihydrolipoyl dehydrogenase: lpdA (APJL_0774).
4-Trimethylammoniobutanal => 4-Trimethylammoniobutanoate. 4-Trimethylammoniobutanal + NAD+ + H2O <=> 4-Trimethylammoniobutanoate + NADH + H+ (R03283, EC 1.2.1.3). Catalysed by aldehyde dehydrogenase (NAD+): aldA (APJL_2061).
